One subsystem of Path2Models BMID000000141501, a genome-scale metabolic model of Staphylococcus aureus (strain Mu50 / ATCC 700699): 12 reactions and 14 genes.
The model assigns no subsystems; reactions are grouped by the KEGG pathway of their KEGG reaction, so a group may be only a fragment of its pathway. Arrows are two-way because the pipeline did not curate directions.

- H2O + cis-aconitate(3-) ⇌ isocitrate(3-) in the intracellular. isocitrate hydro-lyase (cis-aconitate-forming) (EC 4.2.1.3), encoded by SAV1350.
- H2O + cis-aconitate(3-) ⇌ citrate in the intracellular. citrate hydro-lyase (cis-aconitate-forming) (EC 4.2.1.3, 4.2.1.4), encoded by SAV1350.
- H2O + acetyl-CoA(4-) + oxaloacetate ⇌ H(+) + CoA + citrate in the intracellular. acetyl-CoA:oxaloacetate C-acetyltransferase (thioester-hydrolysing) (EC 2.3.3.1, 2.3.3.3, 4.1.3.7), encoded by SAV1695.
- CoA + acetoacetyl-CoA(4-) ⇌ 2 acetyl-CoA(4-) in the intracellular. Acetyl-CoA:acetyl-CoA C-acetyltransferase (EC 2.3.1.16, 2.3.1.9), encoded by SAV0354 or SAV0576.
- H(+) + L-glutamine zwitterion + ADP + phosphate ⇌ NH4(+) + ATP + L-glutamate in the intracellular. L-Glutamate:ammonia ligase (ADP-forming) (EC 6.3.1.2), encoded by SAV1310.
- glycine + (6S)-5,6,7,8-tetrahydrofolate + NAD(+) ⇌ NADH(2-) + CO(2) + NH4(+) + (6R)-5,10-methylenetetrahydrofolate in the intracellular. glycine synthase (EC 1.4.4.2, 1.8.1.4, 2.1.2.10), encoded by SAV0833 or SAV1537.
- formate + NAD(+) ⇌ NADH(2-) + CO(2) in the intracellular. Formate:NAD+ oxidoreductase (EC 1.2.1.2), encoded by SAV0177 or SAV2309.
- (6R)-5,10-methylenetetrahydrofolate + H2O + glycine ⇌ L-serine + (6S)-5,6,7,8-tetrahydrofolate in the intracellular. 5,10-Methylenetetrahydrofolate:glycine hydroxymethyltransferase (EC 2.1.2.1), encoded by SAV2113 or SAV1537.
- L-serine + glyoxylate ⇌ glycine + 3-hydroxypyruvate in the intracellular. L-Serine:glyoxylate aminotransferase (EC 2.6.1.45), encoded by SAV2113.
- H(+) + 3-phospho-D-glycerate + ADP ⇌ D-glycerate + ATP in the intracellular. ATP:(R)-glycerate 3-phosphotransferase (EC 2.7.1.31), encoded by SAV0742 or SAV2432.
- H2O + 2-phosphonatoglycolate(3-) ⇌ glycolate + phosphate in the intracellular. 2-Phosphoglycolate phosphohydrolase (EC 3.1.3.18), encoded by SAV0555.
- 2 H2O + dioxygen ⇌ 2 hydrogen peroxide in the intracellular. hydrogen-peroxide:hydrogen-peroxide oxidoreductase (EC 1.11.1.21, 1.11.1.6), encoded by SAV1334.

Genes: SAV1350, SAV1695, SAV0354, SAV0576, SAV1310, SAV0742, SAV2432, SAV2113, SAV1537, SAV0177, SAV2309, SAV0555, SAV0833, SAV1334

Subsystem: Glyoxylate and dicarboxylate metabolism